One subsystem of Model Exported from COBRA Toolbox (emilpaulitz/PCM), a genome-scale metabolic model of Arabidopsis thaliana: 13 reactions and 13 genes.

1. farnesyl diphosphate:isopentenyl diphosphate farnesyl cistransferase, EC 2.5.1.-
   3 H+, proton + [PR0101] Isopentenyl_diphosphate + [PR010301] trans_trans-Farnesyl_diphosphate + 0.00589414 prot_Q76FS5 → Diphosphate, Pyrophosphate + trans,trans,cis-Geranylgeranyl diphosphate  (chloroplast)
   Genes: SPS2
   Note: Imported from aragem model, gpr from Uniprot

2. farnesyl diphosphate:isopentenyl diphosphate farnesyl cistransferase, EC 2.5.1.-
   3 H+, proton + [PR0101] Isopentenyl_diphosphate + [PR010301] trans_trans-Farnesyl_diphosphate + 0.00498413 prot_Q9LHR4 → Diphosphate, Pyrophosphate + trans,trans,cis-Geranylgeranyl diphosphate  (chloroplast)
   Genes: AT3G32040
   Note: Imported from aragem model, gpr from Uniprot

3. farnesyl diphosphate:isopentenyl diphosphate farnesyl cistransferase, EC 2.5.1.-
   3 H+, proton + [PR0101] Isopentenyl_diphosphate + [PR010301] trans_trans-Farnesyl_diphosphate + 0.00485343 prot_Q93WC9 → Diphosphate, Pyrophosphate + trans,trans,cis-Geranylgeranyl diphosphate  (chloroplast)
   Genes: IPT3
   Note: Imported from aragem model, gpr from Uniprot

4. farnesyl diphosphate:isopentenyl diphosphate farnesyl cistransferase, EC 2.5.1.-
   3 H+, proton + [PR0101] Isopentenyl_diphosphate + [PR010301] trans_trans-Farnesyl_diphosphate + 0.0051426 prot_P34802 → Diphosphate, Pyrophosphate + trans,trans,cis-Geranylgeranyl diphosphate  (chloroplast)
   Genes: GGPS1
   Note: Imported from aragem model, gpr from Uniprot

5. farnesyl diphosphate:isopentenyl diphosphate farnesyl cistransferase, EC 2.5.1.-
   3 H+, proton + [PR0101] Isopentenyl_diphosphate + [PR010301] trans_trans-Farnesyl_diphosphate + 0.00478687 prot_Q94ID2 → Diphosphate, Pyrophosphate + trans,trans,cis-Geranylgeranyl diphosphate  (chloroplast)
   Genes: IPT5
   Note: Imported from aragem model, gpr from Uniprot

6. farnesyl diphosphate:isopentenyl diphosphate farnesyl cistransferase, EC 2.5.1.-
   3 H+, proton + [PR0101] Isopentenyl_diphosphate + [PR010301] trans_trans-Farnesyl_diphosphate + 0.00714452 prot_Q5M731 → Diphosphate, Pyrophosphate + trans,trans,cis-Geranylgeranyl diphosphate  (chloroplast)
   Genes: TH1
   Note: Imported from aragem model, gpr from Uniprot

7. farnesyl diphosphate:isopentenyl diphosphate farnesyl cistransferase, EC 2.5.1.-
   3 H+, proton + [PR0101] Isopentenyl_diphosphate + [PR010301] trans_trans-Farnesyl_diphosphate + 0.00521825 prot_Q94ID3 → Diphosphate, Pyrophosphate + trans,trans,cis-Geranylgeranyl diphosphate  (chloroplast)
   Genes: IPT1
   Note: Imported from aragem model, gpr from Uniprot

8. farnesyl diphosphate:isopentenyl diphosphate farnesyl cistransferase, EC 2.5.1.-
   3 H+, proton + [PR0101] Isopentenyl_diphosphate + [PR010301] trans_trans-Farnesyl_diphosphate + 0.00569227 prot_Q8S948 → Diphosphate, Pyrophosphate + trans,trans,cis-Geranylgeranyl diphosphate  (chloroplast)
   Genes: SPS1
   Note: Imported from aragem model, gpr from Uniprot

9. farnesyl diphosphate:isopentenyl diphosphate farnesyl cistransferase, EC 2.5.1.-
   3 H+, proton + [PR0101] Isopentenyl_diphosphate + [PR010301] trans_trans-Farnesyl_diphosphate + 0.00478623 prot_Q9ZU77 → Diphosphate, Pyrophosphate + trans,trans,cis-Geranylgeranyl diphosphate  (chloroplast)
   Genes: AT2G18620
   Note: Imported from aragem model, gpr from Uniprot

10. farnesyl diphosphate:isopentenyl diphosphate farnesyl cistransferase, EC 2.5.1.-
   3 H+, proton + [PR0101] Isopentenyl_diphosphate + [PR010301] trans_trans-Farnesyl_diphosphate + 0.00497901 prot_Q9LRR0 → Diphosphate, Pyrophosphate + trans,trans,cis-Geranylgeranyl diphosphate  (chloroplast)
   Genes: AT3G14510
   Note: Imported from aragem model, gpr from Uniprot

11. farnesyl diphosphate:isopentenyl diphosphate farnesyl cistransferase, EC 2.5.1.-
   3 H+, proton + [PR0101] Isopentenyl_diphosphate + [PR010301] trans_trans-Farnesyl_diphosphate + 0.00495046 prot_Q9LUE1 → Diphosphate, Pyrophosphate + trans,trans,cis-Geranylgeranyl diphosphate  (chloroplast)
   Genes: AT3G14530
   Note: Imported from aragem model, gpr from Uniprot

12. farnesyl diphosphate:isopentenyl diphosphate farnesyl cistransferase, EC 2.5.1.-
   3 H+, proton + [PR0101] Isopentenyl_diphosphate + [PR010301] trans_trans-Farnesyl_diphosphate + 0.00497235 prot_Q9LUD9 → Diphosphate, Pyrophosphate + trans,trans,cis-Geranylgeranyl diphosphate  (chloroplast)
   Genes: GGPS3
   Note: Imported from aragem model, gpr from Uniprot

13. farnesyl diphosphate:isopentenyl diphosphate farnesyl cistransferase, EC 2.5.1.-
   3 H+, proton + [PR0101] Isopentenyl_diphosphate + [PR010301] trans_trans-Farnesyl_diphosphate + 0.00492857 prot_Q9LIA0 → Diphosphate, Pyrophosphate + trans,trans,cis-Geranylgeranyl diphosphate  (chloroplast)
   Genes: AT3G29430
   Note: Imported from aragem model, gpr from Uniprot

Subsystem: MetaCyc:rubber biosynthesis